# Purine metabolism - Mesomycoplasma hyorhinis DBS 1050
KEGG pathway mhv00230
Organism: Mesomycoplasma hyorhinis DBS 1050 (Prokaryotes > Bacteria > Mycoplasmatota > Mesomycoplasma)
The steps and any description are KEGG's general ones. This genome's genes are matched to them by orthology.
Class: Metabolism > Nucleotide metabolism

## Reactions
  Inosine <=> Hypoxanthine. Inosine + Orthophosphate <=> Hypoxanthine + alpha-D-Ribose 1-phosphate (R01863, EC 2.4.2.1). Catalysed by purine-nucleoside phosphorylase: deoD (Q453_0655).
  AMP <=> ADP. ATP + AMP <=> 2 ADP (R00127, EC 2.7.4.3). Catalysed by adenylate kinase: adk (Q453_0429).
  GMP <=> GDP. ATP + GMP <=> ADP + GDP (R00332, EC 2.7.4.8). Catalysed by guanylate kinase: gmk (Q453_0472).
  Guanosine <=> Guanine. Guanosine + Orthophosphate <=> Guanine + alpha-D-Ribose 1-phosphate (R02147, EC 2.4.2.1). Catalysed by purine-nucleoside phosphorylase: deoD.
  D-Ribose 5-phosphate => 5-Phospho-alpha-D-ribose 1-diphosphate. ATP + D-Ribose 5-phosphate <=> AMP + 5-Phospho-alpha-D-ribose 1-diphosphate (R01049, EC 2.7.6.1). Catalysed by ribose-phosphate pyrophosphokinase: prs (Q453_0129).
  1-(5'-Phosphoribosyl)-5-amino-4-imidazolecarboxamide <=> 5-Amino-4-imidazolecarboxyamide. 1-(5'-Phosphoribosyl)-5-amino-4-imidazolecarboxamide + Diphosphate <=> 5-Amino-4-imidazolecarboxyamide + 5-Phospho-alpha-D-ribose 1-diphosphate (R04378, EC 2.4.2.7). Catalysed by adenine phosphoribosyltransferase: apt (Q453_0599).
  Hypoxanthine => IMP. IMP + Diphosphate <=> Hypoxanthine + 5-Phospho-alpha-D-ribose 1-diphosphate (R01132, EC 2.4.2.8). Catalysed by hypoxanthine phosphoribosyltransferase: hpt (Q453_0119).
  Adenine <=> Deoxyadenosine. Deoxyadenosine + Orthophosphate <=> Adenine + 2-Deoxy-D-ribose 1-phosphate (R02557, EC 2.4.2.1). Catalysed by purine-nucleoside phosphorylase: deoD.
  dAMP <=> dADP. ATP + dAMP <=> ADP + dADP (R01547, EC 2.7.4.3). Catalysed by adenylate kinase: adk.
  Deoxyinosine <=> Hypoxanthine. Deoxyinosine + Orthophosphate <=> Hypoxanthine + 2-Deoxy-D-ribose 1-phosphate (R02748, EC 2.4.2.1). Catalysed by purine-nucleoside phosphorylase: deoD.
  AMP <=> Adenine. AMP + Diphosphate <=> Adenine + 5-Phospho-alpha-D-ribose 1-diphosphate (R00190, EC 2.4.2.7). Catalysed by adenine phosphoribosyltransferase: apt.
  Adenosine <=> Adenine. Adenosine + Orthophosphate <=> Adenine + alpha-D-Ribose 1-phosphate (R01561, EC 2.4.2.1). Catalysed by purine-nucleoside phosphorylase: deoD.
  Xanthine => Xanthosine 5'-phosphate. Xanthosine 5'-phosphate + Diphosphate <=> Xanthine + 5-Phospho-alpha-D-ribose 1-diphosphate (R02142, EC 2.4.2.8). Catalysed by hypoxanthine phosphoribosyltransferase: hpt.
  Xanthosine <=> Xanthine. Xanthosine + Orthophosphate <=> Xanthine + alpha-D-Ribose 1-phosphate (R02297, EC 2.4.2.1). Catalysed by purine-nucleoside phosphorylase: deoD.
  ADP => dADP. dADP + Thioredoxin disulfide + H2O <=> Thioredoxin + ADP (R02017, EC 1.17.4.1). Catalysed by ribonucleoside-diphosphate reductase alpha chain: nrdE (Q453_0775); ribonucleoside-diphosphate reductase beta chain: nrdF (Q453_0773).
  Guanine => GMP. GMP + Diphosphate <=> Guanine + 5-Phospho-alpha-D-ribose 1-diphosphate (R01229, EC 2.4.2.8). Catalysed by hypoxanthine phosphoribosyltransferase: hpt.
  GDP => dGDP. dGDP + Thioredoxin disulfide + H2O <=> GDP + Thioredoxin (R02019, EC 1.17.4.1). Catalysed by ribonucleoside-diphosphate reductase alpha chain: nrdE; ribonucleoside-diphosphate reductase beta chain: nrdF.
  dGMP <=> dGDP. ATP + dGMP <=> ADP + dGDP (R02090, EC 2.7.4.8). Catalysed by guanylate kinase: gmk.
  dZMP => dZDP. dZMP + ATP <=> dZDP + ADP (R12852, EC 2.7.4.8). Catalysed by guanylate kinase: gmk.
  Deoxyguanosine <=> Guanine. Deoxyguanosine + Orthophosphate <=> Guanine + 2-Deoxy-D-ribose 1-phosphate (R01969, EC 2.4.2.1). Catalysed by purine-nucleoside phosphorylase: deoD.
  alpha-D-Ribose 1-phosphate <=> D-Ribose 5-phosphate (R01057, EC 5.4.2.7). Catalysed by phosphopentomutase: deoB (Q453_0301).
  2',3'-Cyclic AMP => 3'-AMP. 2',3'-Cyclic AMP + H2O <=> 3'-AMP (R03537, EC 3.1.4.16). Catalysed by 2',3'-cyclic-nucleotide 2'-phosphodiesterase: Q453_0369.
  2',3'-Cyclic GMP => Guanosine 3'-phosphate. 2',3'-Cyclic GMP + H2O <=> Guanosine 3'-phosphate (R05135, EC 3.1.4.16). Catalysed by 2',3'-cyclic-nucleotide 2'-phosphodiesterase: Q453_0369.

## Modules complete in this genome
  PRPP biosynthesis, ribose-5P => PRPP (M00005)
